Nucleotide metabolism - Haloarcula salina MBLA0135
KEGG pathway hsaa01232
Organism: Haloarcula salina MBLA0135
The steps and any description are KEGG's general ones. This genome's genes are matched to them by orthology.
Only part of this genome's gene assignments is listed here.
Class: Pathway map

## Reactions
dTMP => dTDP. ATP + dTMP <=> ADP + dTDP (R02094, EC 2.7.4.9). Catalysed by dTMP kinase: tmk (ACOZ4I_02635).
IMP => Inosine. IMP + H2O <=> Inosine + Orthophosphate (R01126, EC 3.1.3.5). Catalysed by 5'/3'-nucleotidase: surE (ACOZ4I_06335).
AMP => Adenosine. AMP + H2O <=> Adenosine + Orthophosphate (R00183, EC 3.1.3.5). Catalysed by 5'/3'-nucleotidase: surE.
GMP => Guanosine. GMP + H2O <=> Guanosine + Orthophosphate (R01227, EC 3.1.3.5). Catalysed by 5'/3'-nucleotidase: surE.
Adenine <=> AMP. AMP + Diphosphate <=> Adenine + 5-Phospho-alpha-D-ribose 1-diphosphate (R00190, EC 2.4.2.7). Catalysed by adenine phosphoribosyltransferase: hpt (ACOZ4I_05115), hpt (ACOZ4I_12795).
dGMP => Deoxyguanosine. dGMP + H2O <=> Deoxyguanosine + Orthophosphate (R01968, EC 3.1.3.5). Catalysed by 5'/3'-nucleotidase: surE.
UMP => Uridine. UMP + H2O <=> Uridine + Orthophosphate (R00963, EC 3.1.3.5). Catalysed by 5'/3'-nucleotidase: surE.
CMP => Cytidine. CMP + H2O <=> Cytidine + Orthophosphate (R00511, EC 3.1.3.5). Catalysed by 5'/3'-nucleotidase: surE.
Cytidine => Uridine. Cytidine + H2O <=> Uridine + Ammonia (R01878, EC 3.5.4.5). Catalysed by cytidine deaminase: cdd (ACOZ4I_06075).
dUMP => dUDP. ATP + dUMP <=> ADP + dUDP (R02098, EC 2.7.4.9). Catalysed by dTMP kinase: tmk.
dUMP => Deoxyuridine. dUMP + H2O <=> Deoxyuridine + Orthophosphate (R02102, EC 3.1.3.5). Catalysed by 5'/3'-nucleotidase: surE.
dCMP => Deoxycytidine. dCMP + H2O <=> Deoxycytidine + Orthophosphate (R01664, EC 3.1.3.5). Catalysed by 5'/3'-nucleotidase: surE.
Deoxycytidine => Deoxyuridine. Deoxycytidine + H2O <=> Deoxyuridine + Ammonia (R02485, EC 3.5.4.5). Catalysed by cytidine deaminase: cdd.
dTMP => Thymidine. dTMP + H2O <=> Thymidine + Orthophosphate (R01569, EC 3.1.3.5). Catalysed by 5'/3'-nucleotidase: surE.
Xanthosine 5'-phosphate => Xanthosine. Xanthosine 5'-phosphate + H2O <=> Xanthosine + Orthophosphate (R02719, EC 3.1.3.5). Catalysed by 5'/3'-nucleotidase: surE.
2'-Deoxyinosine 5'-phosphate => Deoxyinosine. 2'-Deoxyinosine 5'-phosphate + H2O <=> Deoxyinosine + Orthophosphate (R12958, EC 3.1.3.5). Catalysed by 5'/3'-nucleotidase: surE.
dAMP => Deoxyadenosine. dAMP + H2O <=> Deoxyadenosine + Orthophosphate (R02088, EC 3.1.3.5). Catalysed by 5'/3'-nucleotidase: surE.
